A KEGG organism pathway
Organism: Clavispora lusitaniae ATCC 42720 (Eukaryotes > Fungi > Ascomycetes > Pichiomycetes)
The steps and any description are KEGG's general ones. This genome's genes are matched to them by orthology.

Reaction sequence 1:
1. UDP => dUDP. dUDP + Thioredoxin disulfide + H2O <=> Thioredoxin + UDP (R02018, EC 1.17.4.1). Catalysed by ribonucleoside-diphosphate reductase subunit M1: CLUG_01593, CLUG_02459; ribonucleoside-diphosphate reductase subunit M2: CLUG_00948.
2. dUDP <=> dUTP. ATP + dUDP <=> ADP + dUTP (R02331, EC 2.7.4.6). Catalysed by nucleoside-diphosphate kinase: CLUG_01131.
3. dUTP => dUMP. dUTP + H2O <=> dUMP + Diphosphate (R02100, EC 3.6.1.23). Catalysed by dUTP diphosphatase: CLUG_03129.
4. dUMP => dTMP. dUMP + 5,10-Methylenetetrahydrofolate <=> Dihydrofolate + dTMP (R02101, EC 2.1.1.45). Catalysed by thymidylate synthase: CLUG_00898.
5. dTMP => dTDP. ATP + dTMP <=> ADP + dTDP (R02094, EC 2.7.4.9). Catalysed by dTMP kinase: CLUG_03489.
6. dTDP <=> dTTP. ATP + dTDP <=> ADP + dTTP (R02093, EC 2.7.4.6). Catalysed by nucleoside-diphosphate kinase: CLUG_01131.

Reaction sequence 2:
1. UMP <=> UDP. ATP + UMP <=> ADP + UDP (R00158, EC 2.7.4.14). Catalysed by UMP-CMP kinase: CLUG_01233.
2. UDP <=> UTP. ATP + UDP <=> ADP + UTP (R00156, EC 2.7.4.6). Catalysed by nucleoside-diphosphate kinase: CLUG_01131.
3. UTP => CTP. ATP + UTP + Ammonia <=> ADP + Orthophosphate + CTP (R00571, EC 6.3.4.2). Catalysed by CTP synthase: CLUG_01907. Alternatively: ATP + UTP + L-Glutamine + H2O <=> ADP + Orthophosphate + CTP + L-Glutamate (R00573, EC 6.3.4.2). Catalysed by CTP synthase: CLUG_01907.
4. CTP <=> CDP. ATP + CDP <=> ADP + CTP (R00570, EC 2.7.4.6). Catalysed by nucleoside-diphosphate kinase: CLUG_01131.

Reaction sequence 3:
1. ADP => dADP. dADP + Thioredoxin disulfide + H2O <=> Thioredoxin + ADP (R02017, EC 1.17.4.1). Catalysed by ribonucleoside-diphosphate reductase subunit M1: CLUG_01593, CLUG_02459; ribonucleoside-diphosphate reductase subunit M2: CLUG_00948.
2. dADP => dATP. ATP + dADP <=> ADP + dATP (R01137, EC 2.7.4.6). Catalysed by nucleoside-diphosphate kinase: CLUG_01131.
3. New starting compound: GDP => dGDP. dGDP + Thioredoxin disulfide + H2O <=> GDP + Thioredoxin (R02019, EC 1.17.4.1). Catalysed by ribonucleoside-diphosphate reductase subunit M1: CLUG_01593, CLUG_02459; ribonucleoside-diphosphate reductase subunit M2: CLUG_00948.
4. dGDP => dGTP. ATP + dGDP <=> ADP + dGTP (R01857, EC 2.7.4.6). Catalysed by nucleoside-diphosphate kinase: CLUG_01131.
5. New starting compound: CDP => dCDP. dCDP + Thioredoxin disulfide + H2O <=> Thioredoxin + CDP (R02024, EC 1.17.4.1). Catalysed by ribonucleoside-diphosphate reductase subunit M1: CLUG_01593, CLUG_02459; ribonucleoside-diphosphate reductase subunit M2: CLUG_00948.
6. dCDP <=> dCTP. ATP + dCDP <=> ADP + dCTP (R02326, EC 2.7.4.6). Catalysed by nucleoside-diphosphate kinase: CLUG_01131.
7. New starting compound: UDP => dUDP. Reaction R02018 (CLUG_01593, CLUG_02459, CLUG_00948), as in step 1 of reaction sequence 1.
8. dUDP <=> dUTP. Reaction R02331 (CLUG_01131), as in step 2 of reaction sequence 1.

Reaction sequence 4 (genes listed for only part of it):
1. L-Glutamine => Carbamoyl phosphate. 2 ATP + L-Glutamine + HCO3- + H2O <=> 2 ADP + Orthophosphate + L-Glutamate + Carbamoyl phosphate (R00575, EC 6.3.5.5). Catalysed by carbamoyl-phosphate synthase large subunit: CLUG_00431; carbamoyl-phosphate synthase small subunit: CLUG_02114; carbamoyl-phosphate synthase / aspartate carbamoyltransferase: CLUG_04779.
2. Carbamoyl phosphate => N-Carbamoyl-L-aspartate. Carbamoyl phosphate + L-Aspartate <=> Orthophosphate + N-Carbamoyl-L-aspartate (R01397, EC 2.1.3.2). Catalysed by carbamoyl-phosphate synthase / aspartate carbamoyltransferase: CLUG_04779.
3. N-Carbamoyl-L-aspartate <=> (S)-Dihydroorotate. (S)-Dihydroorotate + H2O <=> N-Carbamoyl-L-aspartate (R01993, EC 3.5.2.3). Catalysed by dihydroorotase: CLUG_01311.
4. (S)-Dihydroorotate <=> Orotate. (S)-Dihydroorotate + Quinone <=> Orotate + Hydroquinone (R01868, EC 1.3.5.2). Catalysed by dihydroorotate dehydrogenase: CLUG_05760.
5. Orotate + 5-Phospho-alpha-D-ribose 1-diphosphate <=> Orotidine 5'-phosphate. Orotidine 5'-phosphate + Diphosphate <=> Orotate + 5-Phospho-alpha-D-ribose 1-diphosphate (R01870, EC 2.4.2.10). Catalysed by orotate phosphoribosyltransferase: CLUG_00671.
6. Orotidine 5'-phosphate => UMP. Reaction R00965. No gene is listed for this step.

Further reactions:
  5,6-Dihydrouracil <=> 3-Ureidopropionate. 5,6-Dihydrouracil + H2O <=> 3-Ureidopropionate (R02269, EC 3.5.2.2). Catalysed by dihydropyrimidinase: CLUG_05584.
  (R)-5,6-Dihydrothymine <=> (R)-3-Ureidoisobutyrate. (R)-5,6-Dihydrothymine + H2O <=> (R)-3-Ureidoisobutyrate (R03055, EC 3.5.2.2). Catalysed by dihydropyrimidinase: CLUG_05584.
  3-Oxopropanoate => 3-Hydroxypropanoate. 3-Hydroxypropanoate + NADP+ <=> 3-Oxopropanoate + NADPH + H+ (R09289, EC 1.1.1.-). Catalysed by 3-hydroxy acid dehydrogenase / malonic semialdehyde reductase: CLUG_02110.
  Uracil => UMP. UMP + Diphosphate <=> Uracil + 5-Phospho-alpha-D-ribose 1-diphosphate (R00966, EC 2.4.2.9). Catalysed by uracil phosphoribosyltransferase: CLUG_05180.
  UMP => Uridine. UMP + H2O <=> Uridine + Orthophosphate (R00963, EC 3.1.3.5). Catalysed by 5'/3'-nucleotidase: CLUG_05865.
  Uridine => UMP. ATP + Uridine <=> ADP + UMP (R00964, EC 2.7.1.48). Catalysed by uridine kinase: CLUG_00722, CLUG_02435.
  Uracil <=> Pseudouridine 5'-phosphate. Uracil + D-Ribose 5-phosphate <=> Pseudouridine 5'-phosphate + H2O (R01055, EC 4.2.1.70). Catalysed by pseudouridylate synthase: CLUG_02505.
  Uridine => UMP. UTP + Uridine <=> UDP + UMP (R00967). Catalysed by uridine kinase: CLUG_00722, CLUG_02435.
  Uridine => UMP. GTP + Uridine <=> GDP + UMP (R00968, EC 2.7.1.48). Catalysed by uridine kinase: CLUG_00722, CLUG_02435.
  Uridine => UMP. ITP + Uridine <=> IDP + UMP (R00970). Catalysed by uridine kinase: CLUG_00722, CLUG_02435.
  Uridine => Uracil. Uridine + H2O <=> Uracil + D-Ribose (R01080, EC 3.2.2.3). Catalysed by uridine nucleosidase: CLUG_02523.
  Uridine => UMP. dGTP + Uridine <=> dGDP + UMP (R01880). Catalysed by uridine kinase: CLUG_00722, CLUG_02435.
  Uridine => UMP. dTTP + Uridine <=> dTDP + UMP (R02097). Catalysed by uridine kinase: CLUG_00722, CLUG_02435.
  Uridine => UMP. dCTP + Uridine <=> dCDP + UMP (R02327). Catalysed by uridine kinase: CLUG_00722, CLUG_02435.
  Uridine => UMP. dUTP + Uridine <=> dUDP + UMP (R02332). Catalysed by uridine kinase: CLUG_00722, CLUG_02435.
  UDP => UMP. UDP + H2O <=> UMP + Orthophosphate (R00155, EC 3.6.1.5). Catalysed by Golgi apyrase: CLUG_01050, CLUG_04769.
  dUMP => dUDP. ATP + dUMP <=> ADP + dUDP (R02098, EC 2.7.4.9). Catalysed by dTMP kinase: CLUG_03489.
  dUMP => Deoxyuridine. dUMP + H2O <=> Deoxyuridine + Orthophosphate (R02102, EC 3.1.3.5, 3.1.3.89). Catalysed by 5'/3'-nucleotidase: CLUG_05865; 5'-deoxynucleotidase: CLUG_03831.
  dTMP => Thymidine. dTMP + H2O <=> Thymidine + Orthophosphate (R01569, EC 3.1.3.5, 3.1.3.89). Catalysed by 5'/3'-nucleotidase: CLUG_05865; 5'-deoxynucleotidase: CLUG_03831.
  dTDP => dTMP. dTDP + H2O <=> dTMP + Orthophosphate (R02092, EC 3.6.1.5). Catalysed by Golgi apyrase: CLUG_01050, CLUG_04769.
  dTTP => dTDP. dTTP + H2O <=> dTDP + Orthophosphate (R02095, EC 3.6.1.5). Catalysed by Golgi apyrase: CLUG_01050, CLUG_04769.
  dTTP => dTMP. dTTP + H2O <=> dTMP + Diphosphate (R11323, EC 3.6.1.-). Catalysed by nucleoside triphosphate pyrophosphatase: CLUG_02862.
  UTP => UDP. UTP + H2O <=> UDP + Orthophosphate (R00159, EC 3.6.1.5). Catalysed by Golgi apyrase: CLUG_01050, CLUG_04769.
  UTP => UMP. UTP + H2O <=> UMP + Diphosphate (R00662, EC 3.6.1.-). Catalysed by nucleoside triphosphate pyrophosphatase: CLUG_02862.
  CTP => CMP. CTP + H2O <=> CMP + Diphosphate (R00515, EC 3.6.1.-). Catalysed by nucleoside triphosphate pyrophosphatase: CLUG_02862.
  Cytosine => Uracil. Cytosine + H2O <=> Uracil + Ammonia (R00974, EC 3.5.4.1). Catalysed by cytosine/creatinine deaminase: CLUG_05740.
  Cytidine => CMP. ATP + Cytidine <=> ADP + CMP (R00513, EC 2.7.1.48). Catalysed by uridine kinase: CLUG_00722, CLUG_02435.
  CMP => Cytidine. CMP + H2O <=> Cytidine + Orthophosphate (R00511, EC 3.1.3.5). Catalysed by 5'/3'-nucleotidase: CLUG_05865.
  Cytidine => CMP. UTP + Cytidine <=> UDP + CMP (R00516). Catalysed by uridine kinase: CLUG_00722, CLUG_02435.
  CMP <=> CDP. ATP + CMP <=> ADP + CDP (R00512, EC 2.7.4.14). Catalysed by UMP-CMP kinase: CLUG_01233.
  CDP => CMP. CDP + H2O <=> CMP + Orthophosphate (R00514, EC 3.6.1.5). Catalysed by Golgi apyrase: CLUG_01050, CLUG_04769.
  dCMP => dUMP. dCMP + H2O <=> dUMP + Ammonia (R01663, EC 3.5.4.12). Catalysed by dCMP deaminase: CLUG_04750.
  dCMP => Deoxycytidine. dCMP + H2O <=> Deoxycytidine + Orthophosphate (R01664, EC 3.1.3.5, 3.1.3.89). Catalysed by 5'/3'-nucleotidase: CLUG_05865; 5'-deoxynucleotidase: CLUG_03831.
  dCMP <=> dCDP. ATP + dCMP <=> ADP + dCDP (R01665, EC 2.7.4.14). Catalysed by UMP-CMP kinase: CLUG_01233.
  2'-Deoxy-5-hydroxymethylcytidine-5'-diphosphate => 2'-Deoxy-5-hydroxymethylcytidine-5'-triphosphate. 2'-Deoxy-5-hydroxymethylcytidine-5'-diphosphate + ATP <=> 2'-Deoxy-5-hydroxymethylcytidine-5'-triphosphate + ADP (R00139, EC 2.7.4.6). Catalysed by nucleoside-diphosphate kinase: CLUG_01131.
  Cytidine => CMP. GTP + Cytidine <=> GDP + CMP (R00517, EC 2.7.1.48). Catalysed by uridine kinase: CLUG_00722, CLUG_02435.
  Cytidine => CMP. dATP + Cytidine <=> dADP + CMP (R01548). Catalysed by uridine kinase: CLUG_00722, CLUG_02435.
  Cytidine => CMP. dGTP + Cytidine <=> dGDP + CMP (R02091). Catalysed by uridine kinase: CLUG_00722, CLUG_02435.
  Cytidine => CMP. dCTP + Cytidine <=> dCDP + CMP (R02371). Catalysed by uridine kinase: CLUG_00722, CLUG_02435.
  Cytidine => CMP. dUTP + Cytidine <=> dUDP + CMP (R02372). Catalysed by uridine kinase: CLUG_00722, CLUG_02435.
  CTP => CDP. CTP + H2O <=> CDP + Orthophosphate (R00569, EC 3.6.1.5). Catalysed by Golgi apyrase: CLUG_01050, CLUG_04769.
  5-Methylcytosine => Thymine. 5-Methylcytosine + H2O <=> Thymine + Ammonia (R01411, EC 3.5.4.1). Catalysed by cytosine/creatinine deaminase: CLUG_05740.
  3'-UMP => Uridine. 3'-UMP + H2O <=> Uridine + Orthophosphate (R01877, EC 3.1.3.6). Catalysed by 5'/3'-nucleotidase: CLUG_05865.
  3'-CMP => Cytidine. 3'-CMP + H2O <=> Cytidine + Orthophosphate (R02370, EC 3.1.3.6). Catalysed by 5'/3'-nucleotidase: CLUG_05865.

This pathway is Pyrimidine metabolism - Clavispora lusitaniae ATCC 42720.
KEGG pathway clu00240
Class: Metabolism > Nucleotide metabolism

Modules complete in this genome:
  Pyrimidine ribonucleotide biosynthesis, UMP => UDP/UTP,CDP/CTP (M00052)
  Deoxyribonucleotide biosynthesis, ADP/GDP/CDP/UDP => dATP/dGTP/dCTP/dUTP (M00053)
  Pyrimidine deoxyribonucleotide biosynthesis, UDP => dTTP (M00938)
